Fatty acid oxidation in Staphylococcus epidermidis ATCC 12228
Subsystem of AGORA 1.03 Staphylococcus epidermidis ATCC 12228, a genome-scale metabolic model of Staphylococcus epidermidis ATCC 12228. It holds 9 reactions and 8 genes.

reaction | equation | compartment | EC | gene rule | PMID
acetyl-CoA C-acyltransferase (butanoyl-CoA) (r) | Acetyl-CoA + Butanoyl-CoA ⇌ 3-Oxohexanoyl-CoA + CoA | cytosol | 2.3.1.16, 2.3.1.9 | (g.165.peg.1891 or g.165.peg.1935) or (g.165.peg.1935 or g.165.peg.1891) | -
acetyl-CoA C-acyltransferase (hexanoyl-CoA) (r) | Acetyl-CoA + Hexanoyl-CoA (n-C6:0CoA) ⇌ 3-Oxooctanoyl-CoA + CoA | cytosol | 2.3.1.9 | g.165.peg.1891 or g.165.peg.1935 | -
acetyl-CoA C-acyltransferase (octanoyl-CoA) (r) | Acetyl-CoA + Octanoyl-CoA (n-C8:0CoA) ⇌ 3-Oxodecanoyl-CoA + CoA | cytosol | 2.3.1.16, 2.3.1.9 | g.165.peg.1891 or g.165.peg.1935 | -
acetyl-CoA C-acyltransferase (decanoyl-CoA) (r) | Acetyl-CoA + Decanoyl-CoA (n-C10:0CoA) ⇌ 3-Oxododecanoyl-CoA + CoA | cytosol | 2.3.1.9 | g.165.peg.1935 or g.165.peg.1891 | -
acetyl-CoA C-acyltransferase (dodecanoyl-CoA) (r) | Acetyl-CoA + Dodecanoyl-CoA (n-C12:0CoA) ⇌ 3-Oxotetradecanoyl-CoA + CoA | cytosol | 2.3.1.16, 2.3.1.9 | g.165.peg.1935 or g.165.peg.1891 | -
acetyl-CoA C-acyltransferase (tetradecanoyl-CoA) (r) | Acetyl-CoA + Tetradecanoyl-CoA (n-C14:0CoA) ⇌ 3-oxopalmitoyl-CoA(4-) + CoA | cytosol | 2.3.1.155, 2.3.1.16, 2.3.1.9 | g.165.peg.1935 or g.165.peg.1891 | -
Acetyl Coenzyme A Carboxylase | Acetyl-CoA + ATP + Bicarbonate → ADP + H+ + Malonyl-CoA + phosphate | cytosol | 6.4.1.2 | g.165.peg.4 or g.165.peg.662 | -
Malonyl Coenzyme A-Acp Transacylase | acyl carrier protein + Malonyl-CoA ⇌ CoA + Malonyl-[acyl-carrier protein] | cytosol | 2.3.1.-, 2.3.1.0, 2.3.1.39 | g.165.peg.2416 | -
Acetyl Coenzyme A Acp Transacylase | acyl carrier protein + Acetyl-CoA ⇌ Acetyl-ACP + CoA | cytosol | 2.3.1.-, 2.3.1.179, 2.3.1.180 | g.165.peg.2022 and (g.165.peg.1505 or g.165.peg.2380) | -

Genes: g.165.peg.1891, g.165.peg.1935, g.165.peg.4, g.165.peg.662, g.165.peg.2022, g.165.peg.1505, g.165.peg.2380, g.165.peg.2416